One subsystem of Lactobacillus reuteri strain KLR1004 (Tjmoutinho/Lactobacillus), a genome-scale metabolic model of Limosilactobacillus reuteri: 10 reactions and 13 genes.
The model file names no subsystems; reactions are grouped by the subsystem or pathway that their identifiers have in BiGG, VMH, KEGG or MetaCyc, so a group may be only a fragment of its pathway.

reaction | equation | compartment | EC | gene rule | PMID
ATP:D-ribulose 5-phosphotransferase | ATP + D-Ribulose <=> ADP + H+ + D-Ribulose5-phosphate | cytosol | 2.7.1.16, 2.7.1.47 | 1598_._295_._peg_._1307 or 1598_._295_._peg_._847 | -
D-xylose aldose-ketose-isomerase | Xylose <=> D-Lyxulose | cytosol | 5.3.1.5 | 1598_._295_._peg_._59 | -
ATP:D-xylulose 5-phosphotransferase | ATP + D-Lyxulose <=> ADP + H+ + D-Xylulose5-phosphate | cytosol | 2.7.1.17 | 1598_._295_._peg_._56 | -
L-ribulose-5-phosphate 4-epimerase | L-ribulose-5-phosphate <=> D-Xylulose5-phosphate | cytosol | 5.1.3.4 | 1598_._295_._peg_._1308 | -
UTP:alpha-D-glucose-1-phosphate uridylyltransferase | UTP + Glucose-1-phosphate <=> PPi + UDP-glucose | cytosol | 2.7.7.9 | 1598_._295_._peg_._190 | -
L-Arabitol:NADP+ 1-oxidoreductase | NADP + L-Lyxitol <=> NADPH + H+ + L-Arabinose | cytosol | 1.1.1.21 | 1598_._295_._peg_._1246 or 1598_._295_._peg_._1311 or 1598_._295_._peg_._1353 or 1598_._295_._peg_._337 | -
L-Arabinose aldose-ketose-isomerase | L-Arabinose <=> L-Ribulose | cytosol | 5.3.1.4 | 1598_._295_._peg_._1309 | -
ATP:L-ribulose 5-phosphotransferase | ATP + L-Ribulose <=> ADP + H+ + L-ribulose-5-phosphate | cytosol | 2.7.1.16 | 1598_._295_._peg_._1307 | -
L-ribulose-5-phosphate 3-epimerase | L-ribulose-5-phosphate <=> L-Xylulose 5-phosphate | cytosol | 5.-.-.-, 5.1.3.1, 5.1.3.22 | 1598_._295_._peg_._22 | -
L-xylulose 1-phosphate glycolaldehyde-lyase (glycerone-phosphate-forming) | L-Xylulose 1-phosphate <=> Glycerone-phosphate + Glycolaldehyde | cytosol | 4.1.2.19 | 1598_._295_._peg_._493 | -

Subsystem: Pentose and glucuronate interconversions